AGORA2 Escherichia coli E110019: Miscellaneous
Organism: Escherichia coli E110019
17 reactions and 28 genes.

reaction | equation | compartment | EC | gene rule | PMID
ADP:alpha-D-aldose-1-phosphate adenylyltransferase | ADP + beta-L-Aldose 1-phosphate ⇌ ADP-aldose + phosphate | cytosol | - | WP_001090345.1 | -
Amide hydrolase | Amide + H2O ⇌ R total + Ammonium | cytosol | - | WP_001295506.1 or ECE110019_RS06540 | -
cyclic 2,3-diphosphoglycerate synthase | 2,3-bisphosphonato-D-glycerate(5-) + ATP + H+ ⇌ ADP + Cyclic 2,3-bisphospho-D-glycerate + phosphate | cytosol | - | ECE110019_RS14720 or WP_001219242.1 | -
D-Glyceraldehyde 3-phosphate phosphatase | L-arginine + Glyceraldehyde 3-phosphate ⇌ H+ + L-N2-(2-Carboxyethyl)arginine + phosphate | cytosol | - | ECE110019_RS18505 or WP_000357259.1 | -
Carboxylic Acid Dissociation | CO2 + H2O ⇌ H+ + Bicarbonate | cytosol | 4.2.1.1 | - | -
Peptidylproline Cis-Trans-Isomerase | Peptidylproline-(Omega=0) ⇌ Peptidylproline-(Omega=180) | cytosol | 5.2.1.8 | WP_000861334.1 | -
S-Adenosyl-L-Methionine:tRNA Guanine N7-Methyltransferase; | tRNA-Containing-N7-Methylguanine + S-Adenosyl-L-homocysteine + H+ ⇌ tRNA-Guanine + S-Adenosyl-L-methionine | cytosol | 2.1.1.33 | WP_024184491.1 | -
S-Adenosyl-L-Methionine:2- (3-Carboxy-3-Aminopropyl)-L-Histidine Methyltransferase | Peptide-2-[3-Carboxy-3-(Methylammonio)Propyl]-L-Histidine + S-Adenosyl-L-homocysteine + H+ ⇌ Peptide-2-(3-Carboxy-3-Aminopropyl)-L-Histidine + S-Adenosyl-L-methionine | cytosol | 2.1.1.98 | WP_000068701.1 | -
Aminoacyl-tRNA Aminoacylhydrolase | N-Substituted-Aminoacyl-tRNA + H2O → N-Substituted-Amino-Acid + tRNA | cytosol | 3.1.1.29 | ECE110019_RS05810 | -
alcohol:NAD+ oxidoreductase | 2-Hydroxymethylnaphthalene + NAD+ ⇌ 2-Naphthaldehyde + H+ + NADH | cytosol | - | WP_000737338.1 or WP_001345756.1 or ECE110019_RS16485 or ECE110019_RS15565 or ECE110019_RS06095 or ECE110019_RS00865 or ECE110019_RS08885 or ECE110019_RS09500 | -
alcohol:NAD+ oxidoreductase | 1-Hydroxymethylnaphthalene + NAD+ ⇌ 1-Naphthaldehyde + H+ + NADH | cytosol | - | WP_001345756.1 or WP_000737338.1 or ECE110019_RS16485 or ECE110019_RS15565 or ECE110019_RS06095 or ECE110019_RS09500 or ECE110019_RS00865 or ECE110019_RS08885 | -
Orthophosphoric-monoester phosphohydrolase (alkaline optimum) | H2O + Phosphate monoester ⇌ H+ + alcohol + phosphate | cytosol | - | WP_000985578.1 or WP_000114235.1 | -
NAD+:peptide-diphthamide N-(ADP-D-ribosyl)transferase | NAD+ + Peptide diphthamide ⇌ H+ + Nicotinamide + Peptide N-(ADP-D-ribosyl)diphthamide | cytosol | - | ECE110019_RS19985 or WP_000477792.1 | -
primary_alcohol:NAD+ oxidoreductase | Primary alcohol + NAD+ ⇌ Aldehyde + H+ + NADH | cytosol | - | ECE110019_RS16485 or WP_000737338.1 or WP_001345756.1 or ECE110019_RS00865 or ECE110019_RS08885 or ECE110019_RS09500 or ECE110019_RS15565 or ECE110019_RS06095 | -
[Acetyl-CoA carboxylase] phosphate phosphohydrolase | [Acetyl-CoA carboxylase] phosphate + H2O ⇌ [Acetyl-CoA carboxylase] + H+ + phosphate | cytosol | - | WP_000057871.1 or WP_000482896.1 | -
Peroxidase (Multiple Substrates) | Hydrogen peroxide + methanol → formaldehyde + 2 H2O | cytosol | 1.11.1.21, 1.11.1.6, 1.11.1.7 | (ECE110019_RS06465 or ECE110019_RS10880) or (ECE110019_RS06465 or WP_001199180.1) | -
Secondary_alcohol:NAD+ oxidoreductase | Secondary alcohol + NAD+ ⇌ H+ + Ketone + NADH | cytosol | - | ECE110019_RS06095 or ECE110019_RS15565 or ECE110019_RS08885 or ECE110019_RS00865 or ECE110019_RS09500 or WP_000737338.1 or WP_001345756.1 or ECE110019_RS16485 | -